One subsystem of AGORA 1.03 Prevotella bryantii B14, a genome-scale metabolic model of Prevotella bryantii B14: 9 reactions and 6 genes.

- Arabinotriose + 2 H2O => 3 L-arabinose in the extracellular space. arabinotriose arabinosidase, encoded by ((g.3220.peg.2422 or g.3220.peg.952 or g.3220.peg.1741)) or ((g.3220.peg.1352)).
- 29 H2O + Chicory inulin, 30 monosaccharide units (29 fru, 1 glc) on average => 29 D-Fructose + D-glucose in the cytosol. Inulin degradation by beta-2->1-fructanase, no gene assigned.
- H2O + mannotriose (beta-1,4) <=> D-Galactose + Melibiose in the cytosol. Alpha-galactosidase (EC 3.2.1.22), encoded by g.3220.peg.1989.
- H2O + Stachyose <=> D-Galactose + Raffinose in the cytosol. a-galactosidase (stachyose), encoded by g.3220.peg.1989.
- H2O + Raffinose => D-Galactose + Sucrose in the cytosol. Raffinose galactohydrolase (EC 3.2.1, 3.2.1.22), encoded by g.3220.peg.1989.
- H2O + Sucrose => D-Fructose + D-glucose in the cytosol. sucrose hydrolyzing enzyme (EC 2.4.1.10, 2.4.1.4, 2.4.1.9), no gene assigned.
- H2O + Raffinose => D-Fructose + Melibiose in the cytosol. raffinose hydrolyzing enzyme (EC 3.2.1.26), encoded by g.3220.peg.2264.
- H2O + Melibiose => D-Galactose + D-glucose in the cytosol. a-galactosidase (melibiose) (EC 3.2.1.22), encoded by g.3220.peg.1989.
- 527 H2O + Oat spelt xylan, MW 79200 (DOI: 10.1002/masy.200551405) = 528 xyl_D => 528 aldehydo-D-xylose in the extracellular space. Xylan degradation, assumed extracellular, no gene assigned.

Subsystem: Plant polysaccharide degradation